Nucleotide metabolism - Helicobacter apodemus
KEGG pathway had01232
Organism: Helicobacter apodemus (Prokaryotes > Bacteria > Campylobacterota > Helicobacter)
Genes are placed on KEGG's reference pathway by orthology. The organism may not use every step.
Only part of this genome's gene assignments is listed here.
Class: Pathway map

Adenine ribonucleotide degradation, AMP => Urate (module M00958, partly present):
(1) AMP => IMP. Reaction R00181.
(2) IMP => Inosine. IMP + H2O <=> Inosine + Orthophosphate (R01126, EC 3.1.3.5). Catalysed by 5'/3'-nucleotidase: CDV25_00060.
(3) From the substrate of step 1: AMP => Adenosine. AMP + H2O <=> Adenosine + Orthophosphate (R00183, EC 3.1.3.5). Catalysed by 5'/3'-nucleotidase: CDV25_00060.
(4) Adenosine => Inosine. Adenosine + H2O <=> Inosine + Ammonia (R01560, EC 3.5.4.4). Catalysed by purine-nucleoside/S-methyl-5'-thioadenosine phosphorylase / adenosine deaminase: CDV25_08970.
(5) Inosine <=> Hypoxanthine. Inosine + Orthophosphate <=> Hypoxanthine + alpha-D-Ribose 1-phosphate (R01863, EC 2.4.2.1). Catalysed by purine-nucleoside/S-methyl-5'-thioadenosine phosphorylase / adenosine deaminase: CDV25_08970.
(6) Hypoxanthine => Xanthine. Reaction R01768 or R01769.
(7) Xanthine => Urate. Reaction R02103 or R02107.

Guanine ribonucleotide degradation, GMP => Urate (module M00959, partly present):
(1) GMP => Guanosine. GMP + H2O <=> Guanosine + Orthophosphate (R01227, EC 3.1.3.5). Catalysed by 5'/3'-nucleotidase: CDV25_00060.
(2) Guanosine <=> Guanine. Guanosine + Orthophosphate <=> Guanine + alpha-D-Ribose 1-phosphate (R02147, EC 2.4.2.1). Catalysed by purine-nucleoside/S-methyl-5'-thioadenosine phosphorylase / adenosine deaminase: CDV25_08970.
(3) Guanine => Xanthine. Reaction R01676.
(4) Xanthine => Urate. Reaction R02103 or R02107.

Further reactions:
  dTMP => dTDP. ATP + dTMP <=> ADP + dTDP (R02094, EC 2.7.4.9). Catalysed by dTMP kinase: CDV25_01055.
  N6-(1,2-Dicarboxyethyl)-AMP => AMP. N6-(1,2-Dicarboxyethyl)-AMP <=> Fumarate + AMP (R01083, EC 4.3.2.2). Catalysed by adenylosuccinate lyase: CDV25_06715.
  dGMP => Deoxyguanosine. dGMP + H2O <=> Deoxyguanosine + Orthophosphate (R01968, EC 3.1.3.5). Catalysed by 5'/3'-nucleotidase: CDV25_00060.
  UMP => Uridine. UMP + H2O <=> Uridine + Orthophosphate (R00963, EC 3.1.3.5). Catalysed by 5'/3'-nucleotidase: CDV25_00060.
  CMP => Cytidine. CMP + H2O <=> Cytidine + Orthophosphate (R00511, EC 3.1.3.5). Catalysed by 5'/3'-nucleotidase: CDV25_00060.
  dUMP => dUDP. ATP + dUMP <=> ADP + dUDP (R02098, EC 2.7.4.9). Catalysed by dTMP kinase: CDV25_01055.
  dUMP => Deoxyuridine. dUMP + H2O <=> Deoxyuridine + Orthophosphate (R02102, EC 3.1.3.5). Catalysed by 5'/3'-nucleotidase: CDV25_00060.
  dCMP => Deoxycytidine. dCMP + H2O <=> Deoxycytidine + Orthophosphate (R01664, EC 3.1.3.5). Catalysed by 5'/3'-nucleotidase: CDV25_00060.
  dCTP => dUTP. dCTP + H2O <=> dUTP + Ammonia (R02325, EC 3.5.4.13). Catalysed by dCTP deaminase: CDV25_09130.
  dTMP => Thymidine. dTMP + H2O <=> Thymidine + Orthophosphate (R01569, EC 3.1.3.5). Catalysed by 5'/3'-nucleotidase: CDV25_00060.
  Adenosine <=> Adenine. Adenosine + Orthophosphate <=> Adenine + alpha-D-Ribose 1-phosphate (R01561, EC 2.4.2.1). Catalysed by purine-nucleoside/S-methyl-5'-thioadenosine phosphorylase / adenosine deaminase: CDV25_08970.
  Xanthosine 5'-phosphate => Xanthosine. Xanthosine 5'-phosphate + H2O <=> Xanthosine + Orthophosphate (R02719, EC 3.1.3.5). Catalysed by 5'/3'-nucleotidase: CDV25_00060.
  XTP => Xanthosine 5'-phosphate. XTP + H2O <=> Xanthosine 5'-phosphate + Diphosphate (R02720, EC 3.6.1.66). Catalysed by XTP/dITP diphosphohydrolase: rdgB (CDV25_00980).
  dITP => 2'-Deoxyinosine 5'-phosphate. dITP + H2O <=> 2'-Deoxyinosine 5'-phosphate + Diphosphate (R03531, EC 3.6.1.66). Catalysed by XTP/dITP diphosphohydrolase: rdgB.
  2'-Deoxyinosine 5'-phosphate => Deoxyinosine. 2'-Deoxyinosine 5'-phosphate + H2O <=> Deoxyinosine + Orthophosphate (R12958, EC 3.1.3.5). Catalysed by 5'/3'-nucleotidase: CDV25_00060.
  dAMP => Deoxyadenosine. dAMP + H2O <=> Deoxyadenosine + Orthophosphate (R02088, EC 3.1.3.5). Catalysed by 5'/3'-nucleotidase: CDV25_00060.

Modules complete in this genome:
  Adenine ribonucleotide biosynthesis, IMP => ADP,ATP (M00049)
  Pyrimidine deoxyribonucleotide biosynthesis, UDP => dTTP (M00938)
